A KEGG organism pathway
Organism: Aminobacter sp. Y103A (Prokaryotes > Bacteria > Alphaproteobacteria > Aminobacter)
The steps and any description are KEGG's general ones. This genome's genes are matched to them by orthology.

Reaction sequence 1
1) Nitrate => Nitrite. Nitrite + Acceptor + H2O <=> Nitrate + Reduced acceptor (R00798, EC 1.7.99.-). Catalysed by assimilatory nitrate reductase catalytic subunit: Amn_16570.
2) Nitrite => Ammonia. Ammonia + 3 NAD+ + 2 H2O <=> Nitrite + 3 NADH + 3 H+ (R00787, EC 1.7.1.4). Catalysed by nitrite reductase [NAD(P)H] small subunit: Amn_16560; nitrite reductase [NAD(P)H] large subunit: Amn_16550. Alternatively: Ammonia + 3 NADP+ + 2 H2O <=> Nitrite + 3 NADPH + 3 H+ (R00789, EC 1.7.1.4). Catalysed by nitrite reductase [NAD(P)H] small subunit: Amn_16560; nitrite reductase [NAD(P)H] large subunit: Amn_16550.

Further reactions
Nitrogen => Ammonia. 16 ATP + Nitrogen + 8 Reduced ferredoxin + 8 H+ + 16 H2O <=> 16 Orthophosphate + 16 ADP + 8 Oxidized ferredoxin + 2 Ammonia + Hydrogen (R05185, EC 1.18.6.1). Catalysed by nitrogenase molybdenum-iron protein alpha chain: Amn_10890; nitrogenase iron protein NifH: Amn_10880; nitrogenase molybdenum-iron protein beta chain: Amn_10900.

Name of this pathway: Nitrogen cycle - Aminobacter sp. Y103A
KEGG pathway amis01310
Class: Pathway map

Modules complete in this genome
Assimilatory nitrate reduction, nitrate => ammonia (M00531)
Nitrogen fixation, nitrogen => ammonia (M00175)
